Nucleotide Salvage Pathway in an organism that the file does not name
Subsystem of OptFlux repository model iLB1027_lipid, a genome-scale metabolic model of an organism that the file does not name. It holds 13 reactions and 6 genes.
The model file names no subsystems; reactions are grouped by the subsystem or pathway that their identifiers have in BiGG, VMH, KEGG or MetaCyc, so a group may be only a fragment of its pathway.

1. 2"-Deoxyuridine 5"-monophosphate phosphohydrolase, EC 3.1.3.5, 3.1.3.89
   dUMP + H2O → Phosphate + Deoxyuridine  (cytoplasm)
   Genes: G_305003

2. Deoxyuridine phosphorylase, EC 2.4.2.1, 2.4.2.2, 2.4.2.3
   Phosphate + Deoxyuridine ⇌ Uracil + 2-Deoxy-D-ribose 1-phosphate  (cytoplasm)
   Genes: G_302029

3. Purine-nucleoside phosphorylase (Deoxyadenosine), EC 2.4.2.1
   Phosphate + Deoxyadenosine ⇌ 2-Deoxy-D-ribose 1-phosphate + Adenine  (cytoplasm)
   Genes: G_302029

4. Purine-nucleoside phosphorylase (Deoxyinosine), EC 2.4.2.1, 2.4.2.4
   Phosphate + Deoxyinosine ⇌ 2-Deoxy-D-ribose 1-phosphate + Hypoxanthine  (cytoplasm)
   Genes: G_302029

5. Thymidine phosphorylase, EC 2.4.2.2, 2.4.2.4
   Phosphate + Thymidine ⇌ Thymine + 2-Deoxy-D-ribose 1-phosphate  (cytoplasm)
   Genes: G_306771

6. Purine-nucleoside phosphorylase(Deoxyguanosine), EC 2.4.2.1, 2.4.2.4
   Phosphate + Deoxyguanosine ⇌ Guanine + 2-Deoxy-D-ribose 1-phosphate  (cytoplasm)
   Genes: G_302029

7. Guanine deaminase, EC 3.5.4.3
   H+ + Guanine + H2O → Xanthine + NH4+  (cytoplasm)
   Genes: G_307740

8. Purine-nucleoside phosphorylase (Xanthosine), EC 2.4.2.-, 2.4.2.1
   Xanthosine + Phosphate ⇌ Xanthine + alpha-D-Ribose 1-phosphate  (cytoplasm)
   Genes: G_302029

9. Purine-nucleoside phosphorylase (Adenosine), EC 2.4.2.1
   Phosphate + Adenosine ⇌ alpha-D-Ribose 1-phosphate + Adenine  (cytoplasm)
   Genes: G_302029

10. Purine-nucleoside phosphorylase (Guanosine), EC 2.4.2.1, 2.4.2.15
   Phosphate + Guanosine ⇌ alpha-D-Ribose 1-phosphate + Guanine  (cytoplasm)
   Genes: G_302029

11. Purine-nucleoside phosphorylase (Inosine), EC 2.4.2.1, 2.4.2.15
   Phosphate + Inosine ⇌ alpha-D-Ribose 1-phosphate + Hypoxanthine  (cytoplasm)
   Genes: G_302029

12. dTMP kinase, EC 2.7.4.12, 2.7.4.13, 2.7.4.9
   ATP + dUMP → ADP + dUDP  (cytoplasm)
   Genes: G_310368

13. UMP kinase, EC 2.7.4.14, 2.7.4.22, 2.7.4.4
   ATP + UMP → ADP + UDP  (cytoplasm)
   Genes: G_306186

Genes: G_305003, G_302029, G_307740, G_310368, G_306771, G_306186